AGORA2 Salmonella enterica subsp enterica serovar Agona str 13 E 05: Unassigned
Organism: Salmonella enterica subsp enterica serovar Agona str 13 E 05
6 reactions and 13 genes.

- H+ + Oxaloacetate → CO2 + Pyruvate in the cytosol. Oxaloacetate Decarboxylase (EC 1.1.1.38, 1.1.1.40, 4.1.1.-, 4.1.1.3), encoded by SA13_RS19975 or SA13_RS08660. KEGG R00219; MetaNetX MNXR102097.
- ATP + H+ + Propionate → Propinol adenylate + Diphosphate in the cytosol. Propanoate:CoA ligase (AMP-forming) irreversible, encoded by SA13_RS25965 or WP_000083877.1.
- Propinol adenylate + CoA ⇌ AMP + H+ + Propanoyl-CoA in the cytosol. Propinol Adenylate:Coa Ligase (AMP-Forming) Ec:6.2.1.17 Ec:6.2.1.1, encoded by WP_000083877.1 or SA13_RS25965. MetaNetX MNXR5630.
- ATP + D-glycerate → 3-Phospho-D-glycerate + ADP + H+ in the cytosol. ATP:(R)-Glycerate 3-Phosphotransferase Ec:2.7.1.31, encoded by (SA13_RS10970 or WP_000706487.1 or WP_000706369.1 or SA13_RS09610 or SA13_RS16035 or WP_000706331.1) or (SA13_RS15760 or SA13_RS12865). MetaNetX MNXR2756.
- Isocitrate + NADP+ ⇌ oxalatosuccinate(3-) + H+ + NADPH in the cytosol. Isocitrate:NADP+ Oxidoreductase (Decarboxylating) Ec:1.1.1.42, encoded by SA13_RS22705. KEGG R01899; MetaNetX MNXR105340.
- oxalatosuccinate(3-) + H+ → 2-Oxoglutarate + CO2 in the cytosol. Oxalosuccinate:NADP+ Oxidoreductase (Decarboxylating) Ec:1.1.1.42, encoded by SA13_RS22705. KEGG R00268; MetaNetX MNXR105305.